Pathway: Metabolic pathways - Salvelinus fontinalis (brook trout) (part 13 of 13)
KEGG pathway sfon01100
Organism: Salvelinus fontinalis (brook trout) (Eukaryotes > Animals > Fishes > other Teleostei)
Projected from a reference pathway through KEGG orthologs, so not all of it need apply to this organism.

## Further reactions
Sialyl-Tn antigen <=> Tn antigen. CMP-N-acetylneuraminate + Tn antigen <=> CMP + Sialyl-Tn antigen (R05911, EC 2.4.3.3). Catalysed by alpha-N-acetylgalactosaminide alpha-2,6-sialyltransferase (sialyltransferase 7A): 129828656, 129830583.
GD1a <=> GM1b. CMP-N-acetylneuraminate + GM1b <=> CMP + GD1a (R05959, EC 2.4.3.7). Catalysed by N-acetylgalactosaminide alpha-2,6-sialyltransferase (sialyltransferase 7C): st6galnac3; N-acetylgalactosaminide alpha-2,6-sialyltransferase (sialyltransferase 7D): st6galnac4.
Forssman antigen <=> Globoside. UDP-N-acetyl-D-galactosamine + Globoside <=> UDP + Forssman antigen (R05965, EC 2.4.1.88). Catalysed by globoside alpha-N-acetylgalactosaminyltransferase: 129828172, 129828229, 129828271, 129832876, 129834481, 129863575, 129863577, 129864793, 129864888, 129864890, 129864896, 129864897, 129868033.
Forssman antigen <=> Globoside. H2O + Forssman antigen <=> N-Acetyl-D-galactosamine + Globoside (R05966, EC 3.2.1.49). Catalysed by alpha-N-acetylgalactosaminidase: 129817380, 129857810.
L-Allothreonine <=> Glycine. L-Allothreonine <=> Glycine + Acetaldehyde (R06171, EC 4.1.2.48). Catalysed by threonine aldolase: tha1.
20-HETE <=> Arachidonate. Arachidonate + [Reduced NADPH---hemoprotein reductase] + Oxygen <=> 20-HETE + [Oxidized NADPH---hemoprotein reductase] + H2O (R07041, EC 1.14.14.80). Catalysed by long-chain fatty acid omega-monooxygenase: 129845915, 129845918.
11H-14,15-EETA <=> 15(S)-HPETE. 15(S)-HPETE <=> 11H-14,15-EETA (R07043, EC 1.14.14.1). Catalysed by cytochrome P450 family 2 subfamily J: 129855585.
15(S)-HPETE <=> Arachidonate. Arachidonate + Oxygen <=> 15(S)-HPETE (R01593, EC 1.13.11.33). Catalysed by arachidonate 15-lipoxygenase (second type) / 8-lipoxygenase (S-type): 129855950, 129855952.
15(S)-HPETE <=> (15S)-15-Hydroxy-5,8,11-cis-13-trans-eicosatetraenoate. 2 Glutathione + 15(S)-HPETE <=> Glutathione disulfide + (15S)-15-Hydroxy-5,8,11-cis-13-trans-eicosatetraenoate + H2O (R07035, EC 1.11.1.12). Catalysed by phospholipid-hydroperoxide glutathione peroxidase: 129813905, gpx4a.
15(S)-HPETE <=> 15H-11,12-EETA (R07042, EC 1.14.14.1). Catalysed by cytochrome P450 family 2 subfamily J: 129855585.
15H-11,12-EETA <=> 11,12,15-THETA. 15H-11,12-EETA + H2O <=> 11,12,15-THETA (R07044, EC 1.14.14.1). Catalysed by cytochrome P450 family 2 subfamily J: 129855585.
11H-14,15-EETA <=> 11,14,15-THETA. 11H-14,15-EETA + H2O <=> 11,14,15-THETA (R07045, EC 1.14.14.1). Catalysed by cytochrome P450 family 2 subfamily J: 129855585.
19(S)-HETE <=> Arachidonate. Arachidonate + [Reduced NADPH---hemoprotein reductase] + Oxygen <=> 19(S)-HETE + [Oxidized NADPH---hemoprotein reductase] + H2O (R07046, EC 1.14.14.1, 1.14.14.80). Catalysed by cytochrome P450 family 2 subfamily J: 129855585; long-chain fatty acid omega-monooxygenase: 129845915, 129845918.
9(10)-EpOME <=> Linoleate. Linoleate + Oxygen + NADPH + H+ <=> 9(10)-EpOME + NADP+ + H2O (R07055, EC 1.14.14.1). Catalysed by cytochrome P450 family 2 subfamily J: 129855585; cytochrome P450 family 3 subfamily A: 129839035, 129839790, 129839791, 129839792, 129861217.
12(13)-EpOME <=> Linoleate. Linoleate + Oxygen + NADPH + H+ <=> 12(13)-EpOME + NADP+ + H2O (R07056, EC 1.14.14.1). Catalysed by cytochrome P450 family 2 subfamily J: 129855585; cytochrome P450 family 3 subfamily A: 129839035, 129839790, 129839791, 129839792, 129861217.
1-(1-Alkenyl)-sn-glycero-3-phosphoethanolamine <=> O-1-Alk-1-enyl-2-acyl-sn-glycero-3-phosphoethanolamine. O-1-Alk-1-enyl-2-acyl-sn-glycero-3-phosphoethanolamine + H2O <=> 1-(1-Alkenyl)-sn-glycero-3-phosphoethanolamine + Carboxylate (R07379, EC 3.1.1.4). Catalysed by secretory phospholipase A2: pla2g12b, pla2g3, 129822218, 129830295, 129832011, 129833065, 129837708, 129839184, 129842784, 129842800, 129853370, 129853590, pla2g12a, 129863282; phospholipase B1, membrane-associated: 129817276, 129825416; cytosolic phospholipase A2: pla2g4aa, 129835455, pla2g4f.1, 129855637, pla2g4ab; calcium-independent phospholipase A2: pla2g6; HRAS-like suppressor 3: plaat1l, 129813228, 129827508, 129858365, 129858366, 129863270.
1-(1-Alkenyl)-sn-glycero-3-phosphoethanolamine <=> 1-(1-Alkenyl)-sn-glycerol. 1-(1-Alkenyl)-sn-glycero-3-phosphoethanolamine + H2O <=> 1-(1-Alkenyl)-sn-glycerol + Ethanolamine phosphate (R07380, EC 3.1.4.-). Catalysed by ectonucleotide pyrophosphatase/phosphodiesterase family member 6: enpp6 (129827575).
1-(1-Alkenyl)-sn-glycero-3-phosphoethanolamine <=> 1-(1-Alkenyl)-sn-glycero-3-phosphate. 1-(1-Alkenyl)-sn-glycero-3-phosphoethanolamine + H2O <=> 1-(1-Alkenyl)-sn-glycero-3-phosphate + Ethanolamine (R07388, EC 3.1.4.39). Catalysed by ectonucleotide pyrophosphatase/phosphodiesterase family member 2: enpp2l (129819774), 129831205, 129856751; lysophospholipase D: gdpd1 (129821766), 129855697, gdpd3a (129868274).
4-Fluoromuconolactone <=> 2-Maleylacetate. 4-Fluoromuconolactone + H2O <=> 2-Maleylacetate + Hydrofluoric acid (R08121, EC 3.1.1.45). Catalysed by carboxymethylenebutenolidase: cmbl.
9-cis-Retinol <=> 9-cis-Retinal. 9-cis-Retinol + NAD+ <=> 9-cis-Retinal + NADH + H+ (R08382, EC 1.1.1.315). Catalysed by 11-cis-retinol dehydrogenase / 3alpha-hydroxysteroid dehydrogenase: 129815737, 129851525.
9-cis-Retinal <=> 9-cis-Retinoic acid. 9-cis-Retinal + Oxygen + H2O <=> 9-cis-Retinoic acid + Hydrogen peroxide (R08384, EC 1.2.3.1). Catalysed by aldehyde oxidase: aox6, aox5.
9-cis-Retinal <=> 9-cis-Retinoic acid. 9-cis-Retinal + NAD+ + H2O <=> 9-cis-Retinoic acid + NADH + H+ (R08385, EC 1.2.1.36). Catalysed by retinal dehydrogenase: 129826053, 129834541, 129845730, aldh1a2.
9-cis-Retinol <=> 9-cis-Retinal. 9-cis-Retinol + NADP+ <=> 9-cis-Retinal + NADPH + H+ (R08383, EC 1.1.1.-). Catalysed by dehydrogenase/reductase SDR family member 4: 129835220, dhrs4; retinol dehydrogenase 12: 129811277, 129813277, 129814591, 129819805, zgc:112332, 129822996, si:dkey-73n8.3, crdh, crdhl, 129859271, si:ch211-107o10.3.
Allopregnanolone <=> 5alpha-Pregnane-3alpha,17alpha-diol-20-one. Allopregnanolone + [Reduced NADPH---hemoprotein reductase] + Oxygen <=> 5alpha-Pregnane-3alpha,17alpha-diol-20-one + [Oxidized NADPH---hemoprotein reductase] + H2O (R13213, EC 1.14.14.19). Catalysed by steroid 17alpha-monooxygenase / 17alpha-hydroxyprogesterone deacetylase: cyp17a1.
N-Acetyl-D-galactosamine <=> N-Acetyl-alpha-D-galactosamine 1-phosphate. N-Acetyl-D-galactosamine + ATP <=> N-Acetyl-alpha-D-galactosamine 1-phosphate + ADP (R08967, EC 2.7.1.157). Catalysed by N-acetylgalactosamine kinase: galk2 (129861929).
Links Long-chain acyl-CoA and CoA. Long-chain acyl-CoA + H2O <=> Long-chain fatty acid + CoA (R09450, EC 3.1.2.2). Catalysed by acyl-coenzyme A thioesterase 1/2/4: 129817773, 129819530, 129825514, 129833301, 129855092; acyl-coenzyme A thioesterase THEM4: 129837630, them4 (129857064); acyl-coenzyme A thioesterase 7: acot7; acyl-coenzyme A thioesterase MBLAC2: mblac2 (129825969), 129853103.
Prostaglandin F2alpha <=> Prostaglandin H2. Thioredoxin + Prostaglandin H2 <=> Thioredoxin disulfide + Prostaglandin F2alpha (R09506, EC 1.11.1.20). Catalysed by prostamide/prostaglandin F2alpha synthase: prxl2b (129814988).
FADH2 <=> FAD. FAD + NADPH + H+ <=> FADH2 + NADP+ (R09520, EC 1.5.1.30). Catalysed by biliverdin reductase / flavin reductase: 129821921, 129832364.
Phosphatidylinositol-3,4,5-trisphosphate <=> 1-Phosphatidyl-1D-myo-inositol 3,4-bisphosphate. Phosphatidylinositol-3,4,5-trisphosphate + H2O <=> 1-Phosphatidyl-1D-myo-inositol 3,4-bisphosphate + Orthophosphate (R09827, EC 3.1.3.36, 3.1.3.86). Catalysed by inositol polyphosphate 5-phosphatase INPP5B/F: ocrl, 129838106, 129857727, 129858222; phosphatidylinositol-3,4,5-trisphosphate 5-phosphatase 1: inpp5d (129867624), 129869460; phosphatidylinositol-3,4,5-trisphosphate 5-phosphatase 2: 129821886, 129827695, 129831711, 129858036; inositol polyphosphate 5-phosphatase INPP5E: 129826110, 129853304; synaptojanin: synj1.
Leukotriene C4 <=> Leukotriene D4. Leukotriene C4 + H2O <=> Leukotriene D4 + L-Glutamate (R09875, EC 3.4.19.14). Catalysed by gamma-glutamyltranspeptidase / glutathione hydrolase / leukotriene-C4 hydrolase: 129814998, 129818589, 129818590, 129825814, 129852771, ggt5a.
2,3-Epoxymenaquinone <=> Menaquinol. 2,3-Epoxymenaquinone + Gla protein + H2O <=> Menaquinol + Gla protein precursor + CO2 + Oxygen (R09991, EC 4.1.1.90). Catalysed by vitamin K-dependent gamma-carboxylase: 129864033.
2,3-Epoxymenaquinone <=> Menaquinone. 2,3-Epoxymenaquinone + Dithiothreitol <=> Menaquinone + Oxidized dithiothreitol + H2O (R09992, EC 1.17.4.4). Catalysed by vitamin-K-epoxide reductase (warfarin-sensitive): 129822215, vkorc1, 129868000.
Linamarin <=> Acetone cyanohydrin. Linamarin + H2O <=> Acetone cyanohydrin + beta-D-Glucose (R10040, EC 3.2.1.21). Catalysed by beta-glucosidase: gba3.
N-Acetylaspartylglutamate <=> N-Acetyl-L-aspartate. ATP + N-Acetyl-L-aspartate + L-Glutamate <=> ADP + Orthophosphate + N-Acetylaspartylglutamate (R10678, EC 6.3.2.41). Catalysed by beta-citrylglutamate/N-acetylaspartylglutamate synthase: 129824174, 129830218.
Very-long-chain (3R)-3-hydroxyacyl-CoA <=> Very-long-chain 3-oxoacyl-CoA. Very-long-chain (3R)-3-hydroxyacyl-CoA + NADP+ <=> Very-long-chain 3-oxoacyl-CoA + NADPH + H+ (R10826, EC 1.1.1.330). Catalysed by 17beta-estradiol 17-dehydrogenase / very-long-chain 3-oxoacyl-CoA reductase: 129850474, 129862791, hsd20b2.
Very-long-chain (3R)-3-hydroxyacyl-CoA <=> Very-long-chain trans-2,3-dehydroacyl-CoA. Very-long-chain (3R)-3-hydroxyacyl-CoA <=> Very-long-chain trans-2,3-dehydroacyl-CoA + H2O (R10827, EC 4.2.1.134). Catalysed by very-long-chain (3R)-3-hydroxyacyl-CoA dehydratase: 129816601, 129821112, 129822768, 129834838, 129834839, hacd4 (129835124), 129841827, 129859394.
1-Phosphatidyl-1D-myo-inositol 3,5-bisphosphate <=> 1-Phosphatidyl-1D-myo-inositol 5-phosphate. 1-Phosphatidyl-1D-myo-inositol 3,5-bisphosphate + H2O <=> 1-Phosphatidyl-1D-myo-inositol 5-phosphate + Orthophosphate (R10928, EC 3.1.3.95). Catalysed by myotubularin: 129835499, 129865600; myotubularin-related protein 1/2: 129816471, 129835498, 129865598, 129868533; myotubularin-related protein 3/4: 129822175, 129826179, 129853386, mtmr4 (129867995); myotubularin-related protein 6/7/8: 129822968, mtmr7a (129827556), 129830781, 129830785, 129858985, mtmr8 (129868603); myotubularin-related protein 14: 129815659, 129841093.
1-Phosphatidyl-1D-myo-inositol 5-phosphate <=> 1-Phosphatidyl-D-myo-inositol 4,5-bisphosphate. ATP + 1-Phosphatidyl-1D-myo-inositol 5-phosphate <=> ADP + 1-Phosphatidyl-D-myo-inositol 4,5-bisphosphate (R05803, EC 2.7.1.149). Catalysed by 1-phosphatidylinositol-5-phosphate 4-kinase: pip4k2aa (129822993), 129829721, 129837604, 129839809, 129846201, 129859031, pip4k2ca (129860592).
(S)-2-Aminobutanoate <=> 2-Oxobutanoate. (S)-2-Aminobutanoate + 2-Oxoglutarate <=> 2-Oxobutanoate + L-Glutamate (R10991, EC 2.6.1.42). Catalysed by branched-chain amino acid aminotransferase: 129825142, 129833457, bcat1.
(S)-2-Aminobutanoate <=> 2-Oxobutanoate. L-Alanine + 2-Oxobutanoate <=> Pyruvate + (S)-2-Aminobutanoate (R10992, EC 2.6.1.44). Catalysed by alanine-glyoxylate transaminase / (R)-3-amino-2-methylpropionate-pyruvate transaminase: agxt2.
(S)-2-Aminobutanoate <=> gamma-L-Glutamyl-L-2-aminobutyrate. ATP + L-Glutamate + (S)-2-Aminobutanoate <=> ADP + Orthophosphate + gamma-L-Glutamyl-L-2-aminobutyrate (R10993, EC 6.3.2.2). Catalysed by glutamate---cysteine ligase catalytic subunit: gclc, 129860055.
gamma-L-Glutamyl-L-2-aminobutyrate <=> Ophthalmate. ATP + gamma-L-Glutamyl-L-2-aminobutyrate + Glycine <=> ADP + Orthophosphate + Ophthalmate (R10994, EC 6.3.2.3). Catalysed by glutathione synthase: gss.
1-Phosphatidyl-1D-myo-inositol 3,5-bisphosphate <=> 1-Phosphatidyl-1D-myo-inositol 3-phosphate. 1-Phosphatidyl-1D-myo-inositol 3,5-bisphosphate + H2O <=> 1-Phosphatidyl-1D-myo-inositol 3-phosphate + Orthophosphate (R12124, EC 3.1.3.-). Catalysed by phosphatidylinositol 3,5-bisphosphate 5-phosphatase: fig4a (129825308).
Polyprenol <=> Dolichol. Dolichol + NADP+ <=> Polyprenol + NADPH + H+ (R12299, EC 1.3.1.94). Catalysed by 3-oxo-5-alpha-steroid 4-dehydrogenase 3 / polyprenol reductase: srd5a3.
Dolichol <=> Dolichyl phosphate. CTP + Dolichol <=> CDP + Dolichyl phosphate (R01018, EC 2.7.1.108). Catalysed by dolichol kinase: dolk (129818895).
Dolichol <=> Dolichal. Dolichol + NADP+ <=> Dolichal + NADPH + H+ (R13403, EC 1.1.1.441). Catalysed by polyprenol dehydrogenase [NAD(P)H]: 129821580, 129859574.
Dolichal <=> ditrans,polycis-Polyprenal. Dolichal + NADP+ <=> ditrans,polycis-Polyprenal + NADPH + H+ (R13444, EC 1.3.1.94). Catalysed by 3-oxo-5-alpha-steroid 4-dehydrogenase 3 / polyprenol reductase: srd5a3.
C22972 <=> C22966 + Hexadecanoic acid. C22972 + H2O <=> C22966 + Hexadecanoic acid (R12687, EC 3.-.-.-). Catalysed by GPI inositol-deacylase: pgap1.
C22966 <=> C22967. C22966 + H2O <=> C22967 + Unsaturated fatty acid (R13395, EC 3.1.1.-). Catalysed by post-GPI attachment to proteins factor 3: pgap3.
Daidzin <=> Daidzein. Daidzin + H2O <=> Daidzein + beta-D-Glucose (R13051, EC 3.2.1.21). Catalysed by beta-glucosidase: gba3.
5alpha-Pregnane-3,20-dione <=> 5alpha-Pregnan-17alpha-ol-3,20-dione. 5alpha-Pregnane-3,20-dione + [Reduced NADPH---hemoprotein reductase] + Oxygen <=> 5alpha-Pregnan-17alpha-ol-3,20-dione + [Oxidized NADPH---hemoprotein reductase] + H2O (R13212, EC 1.14.14.19). Catalysed by steroid 17alpha-monooxygenase / 17alpha-hydroxyprogesterone deacetylase: cyp17a1.
(GlcN)1 (Man)3 (EtN)2 (P)2 (protein)1 (Ino-P)1 <=> (GalNAc)1 (GlcN)1 (Man)3 (EtN)2 (P)2 (protein)1 (Ino-P)1. UDP-N-acetyl-D-galactosamine + G13046 <=> UDP + G13350 (R13390). Catalysed by post-GPI attachment to proteins factor 4: pgap4 (129839396).
(GalNAc)1 (GlcN)1 (Man)3 (EtN)2 (P)2 (protein)1 (Ino-P)1 <=> (Gal)1 (GalNAc)1 (GlcN)1 (Man)3 (EtN)2 (P)2 (protein)1 (Ino-P)1. UDP-D-galactose + G13350 <=> UDP + G13351 (R13391, EC 2.4.1.62). Catalysed by ganglioside galactosyltransferase: 129830431, b3galt4.
Polyprenol <=> ditrans,polycis-Polyprenal. Polyprenol + NAD+ <=> ditrans,polycis-Polyprenal + NADH + H+ (R13402, EC 1.1.1.441). Catalysed by polyprenol dehydrogenase [NAD(P)H]: 129821580, 129859574.
21-Deoxycortisol <=> 11beta-Hydroxyandrost-4-ene-3,17-dione. 21-Deoxycortisol + [Reduced NADPH---hemoprotein reductase] + Oxygen <=> 11beta-Hydroxyandrost-4-ene-3,17-dione + Acetate + [Oxidized NADPH---hemoprotein reductase] + H2O (R13460, EC 1.14.14.32). Catalysed by steroid 17alpha-monooxygenase / 17alpha-hydroxyprogesterone deacetylase: cyp17a1.
Acyl-[acyl-carrier protein] + Malonyl-[acyl-carrier protein] <=> 3-Oxoacyl-[acyl-carrier protein] + CO2 + Acyl-carrier protein (R02768, EC 2.3.1.179). Catalysed by 3-oxoacyl-[acyl-carrier-protein] synthase II: oxsm.

## Other genes on the map
129834332: cytochrome b-c1 complex subunit Rieske, mitochondrial-like [K00411; EC 7.1.1.8]
129854163: cytochrome b-c1 complex subunit Rieske, mitochondrial-like [K00411; EC 7.1.1.8]
129862361: cytochrome b-c1 complex subunit Rieske, mitochondrial-like [K00411; EC 7.1.1.8]
129858457: cytochrome b-c1 complex subunit 8-like [K00418]
129814407: cytochrome b-c1 complex subunit 9-like [K00419]
uqcr11 (129813950): ubiquinol-cytochrome c reductase subunit 10 [K00420]
129818779: stearoyl-CoA desaturase 5-like [K00507; EC 1.14.19.1]
129836509: acyl-CoA desaturase-like [K00507; EC 1.14.19.1]
129859093: acyl-CoA desaturase-like [K00507; EC 1.14.19.1]
scd (129864177): (RefSeq) acyl-CoA desaturase [K00507; EC 1.14.19.1]
129819649: galactosylgalactosylxylosylprotein 3-beta-glucuronosyltransferase 1-like isoform X1 [K00735; EC 2.4.1.135]
129822282: galactosylgalactosylxylosylprotein 3-beta-glucuronosyltransferase 1-like isoform X1 [K00735; EC 2.4.1.135]
129831887: galactosylgalactosylxylosylprotein 3-beta-glucuronosyltransferase 1 [K00735; EC 2.4.1.135]
129868066: galactosylgalactosylxylosylprotein 3-beta-glucuronosyltransferase 1-like [K00735; EC 2.4.1.135]
129820718: beta-galactoside alpha-2,6-sialyltransferase 2-like [K00779; EC 2.4.3.1]
129840248: beta-galactoside alpha-2,6-sialyltransferase 2-like isoform X1 [K00779; EC 2.4.3.1]
129859623: beta-galactoside alpha-2,6-sialyltransferase 2-like [K00779; EC 2.4.3.1]
129837229: potassium-transporting ATPase alpha chain 1 isoform X1 [K01542; EC 7.2.2.19]
129856825: potassium-transporting ATPase alpha chain 1-like [K01542; EC 7.2.2.19]
129860209: potassium-transporting ATPase subunit beta-like [K01543; EC 7.2.2.19]
glceb (129854532): (RefSeq) D-glucuronyl C5-epimerase B [K01793; EC 5.1.3.17]
129816723: ATP synthase F(0) complex subunit C2, mitochondrial-like [K02128]
atp5pf (129840378): F-type H+-transporting ATPase subunit 6 [K02131]
129859502: F-type H+-transporting ATPase subunit 6 [K02131]
atp5f1a (129818166): F-type H+-transporting ATPase subunit alpha [K02132]
129826724: F-type H+-transporting ATPase subunit alpha [K02132]
129853817: F-type H+-transporting ATPase subunit alpha [K02132]
129840369: ATP synthase subunit beta, mitochondrial [K02133; EC 7.1.2.2]
129859679: ATP synthase subunit beta, mitochondrial [K02133; EC 7.1.2.2]
atp5f1d (129810880): F-type H+-transporting ATPase subunit delta [K02134]
129867228: F-type H+-transporting ATPase subunit delta [K02134]
atp5f1e (129830338): F-type H+-transporting ATPase subunit epsilon [K02135]
129862917: F-type H+-transporting ATPase subunit g [K02140]
atp5mg (129868749): F-type H+-transporting ATPase subunit g [K02140]
129823608: V-type proton ATPase subunit H isoform X1 [K02144]
atp6v1ab (129823167): (RefSeq) V-type proton ATPase catalytic subunit A [K02145; EC 7.1.2.2]
129859096: V-type proton ATPase catalytic subunit A [K02145; EC 7.1.2.2]
129863384: V-type proton ATPase catalytic subunit A-like [K02145; EC 7.1.2.2]
129869020: V-type proton ATPase catalytic subunit A-like [K02145; EC 7.1.2.2]
129814371: V-type proton ATPase subunit d 1-like [K02146]
129862390: V-type proton ATPase subunit E 1-like [K02150]
129865313: V-type proton ATPase subunit F [K02151]
129818310: V-type H+-transporting ATPase subunit G [K02152]
atp6v1g1 (129863821): V-type H+-transporting ATPase subunit G [K02152]
129844125: V-type proton ATPase subunit e 2-like [K02153]
129851326: V-type proton ATPase subunit e 2-like [K02153]
129855161: V-type proton ATPase 116 kDa subunit a 1-like isoform X1 [K02154]
atp6v0ca (129823094): V-type H+-transporting ATPase 16kDa proteolipid subunit [K02155]
129855726: V-type H+-transporting ATPase 16kDa proteolipid subunit [K02155]
atp6v0cb (129855741): V-type H+-transporting ATPase 16kDa proteolipid subunit [K02155]
129860384: V-type H+-transporting ATPase 16kDa proteolipid subunit [K02155]
cox11 (129860697): cytochrome c oxidase assembly protein subunit 11 [K02258]
129830056: cytochrome c oxidase subunit 4 isoform 2, mitochondrial-like [K02263]
129854181: cytochrome c oxidase subunit 4 isoform 1, mitochondrial-like [K02263]
129852732: cytochrome c oxidase subunit 5A, mitochondrial-like isoform X1 [K02264]
129856602: cytochrome c oxidase subunit 6B1 [K02267]
129814785: cytochrome c oxidase subunit 6c [K02268]
129853132: cytochrome c oxidase subunit 7C, mitochondrial-like [K02272]
si:dkey-85n7.8 (129817329): cytochrome c oxidase subunit 8 [K02273]
129862039: cytochrome c oxidase subunit 8 [K02273]
129866688: cytochrome c oxidase subunit 8 [K02273]
129869051: cytochrome c oxidase subunit 8 [K02273]
fuom (129836049): (RefSeq) fucose mutarotase isoform X1 [K02431; EC 5.1.3.29]
129811800: glucosamine-6-phosphate isomerase 2 [K02564; EC 3.5.99.6]
129827412: glucosamine-6-phosphate isomerase 1-like [K02564; EC 3.5.99.6]
129858453: glucosamine-6-phosphate isomerase 1-like [K02564; EC 3.5.99.6]
129827805: bifunctional heparan sulfate N-deacetylase/N-sulfotransferase 1-like isoform X1 [K02576; EC 3.5.1.-, 2.8.2.8]
129857917: bifunctional heparan sulfate N-deacetylase/N-sulfotransferase 1-like isoform X1 [K02576; EC 3.5.1.-, 2.8.2.8]
129863523: bifunctional heparan sulfate N-deacetylase/N-sulfotransferase 1-like [K02576; EC 3.5.1.-, 2.8.2.8]
129868669: bifunctional heparan sulfate N-deacetylase/N-sulfotransferase 1-like [K02576; EC 3.5.1.-, 2.8.2.8]
129836312: bifunctional heparan sulfate N-deacetylase/N-sulfotransferase 2-like [K02577; EC 3.5.1.-, 2.8.2.8]
129851053: bifunctional heparan sulfate N-deacetylase/N-sulfotransferase 2-like [K02577; EC 3.5.1.-, 2.8.2.8]
129842412: bifunctional heparan sulfate N-deacetylase/N-sulfotransferase 4-like [K02579; EC 3.5.1.-, 2.8.2.8]
129822438: MFS transporter, PAT family, solute carrier family 33 (acetyl-CoA transportor), member 1 [K03372; EC 2.3.1.-]
slc33a1 (129831682): MFS transporter, PAT family, solute carrier family 33 (acetyl-CoA transportor), member 1 [K03372; EC 2.3.1.-]
129829757: V-type proton ATPase subunit S1-like [K03662]
129861379: V-type proton ATPase subunit S1-like [K03662]
ndufs4 (129826789): NADH dehydrogenase (ubiquinone) Fe-S protein 4 [K03937]
129831303: NADH dehydrogenase [ubiquinone] iron-sulfur protein 5-like [K03938]
ndufs6 (129820096): NADH dehydrogenase (ubiquinone) Fe-S protein 6 [K03939]
129830918: NADH dehydrogenase (ubiquinone) Fe-S protein 6 [K03939]
129820855: NADH dehydrogenase (ubiquinone) flavoprotein 3 [K03944]
129828018: NADH dehydrogenase (ubiquinone) 1 alpha subcomplex subunit 1 [K03945]
ndufa1 (129858212): NADH dehydrogenase (ubiquinone) 1 alpha subcomplex subunit 1 [K03945]
ndufa2 (129863505): NADH dehydrogenase (ubiquinone) 1 alpha subcomplex subunit 2 [K03946]
129867798: NADH dehydrogenase (ubiquinone) 1 alpha subcomplex subunit 2 [K03946]
129829388: cytochrome c oxidase subunit NDUFA4-like [K03948]
129826899: NADH dehydrogenase [ubiquinone] 1 alpha subcomplex subunit 6-like [K03950]
129811063: NADH dehydrogenase (ubiquinone) 1 alpha subcomplex subunit 8 [K03952]
ndufa8 (129818835): NADH dehydrogenase (ubiquinone) 1 alpha subcomplex subunit 8 [K03952]
ndufab1b (129845978): NADH dehydrogenase (ubiquinone) 1 alpha/beta subcomplex 1, acyl-carrier protein [K03955]
129817305: NADH dehydrogenase (ubiquinone) 1 beta subcomplex subunit 1 [K03957]
129838413: NADH dehydrogenase (ubiquinone) 1 beta subcomplex subunit 2 [K03958]
ndufb2 (129865069): NADH dehydrogenase (ubiquinone) 1 beta subcomplex subunit 2 [K03958]
ndufb3 (129842300): NADH dehydrogenase (ubiquinone) 1 beta subcomplex subunit 3 [K03959]
129822957: NADH dehydrogenase [ubiquinone] 1 beta subcomplex subunit 4-like [K03960]
129867457: NADH dehydrogenase (ubiquinone) 1 beta subcomplex subunit 5 [K03961]
ndufb7 (129839410): NADH dehydrogenase (ubiquinone) 1 beta subcomplex subunit 7 [K03963]
ndufb8 (129864215): NADH dehydrogenase (ubiquinone) 1 beta subcomplex subunit 8 [K03964]
ndufb9 (129819784): NADH dehydrogenase (ubiquinone) 1 beta subcomplex subunit 9 [K03965]
ndufc1 (129827846): NADH dehydrogenase (ubiquinone) 1 subunit C1 [K03967]
ndufc2 (129822469): NADH dehydrogenase (ubiquinone) 1 subunit C2 [K03968]
gpaa1 (129813721): GPI-anchor transamidase subunit GAA1 [K05289]
pigk (129813652): GPI-anchor transamidase subunit K [K05290]
pigs (129864196): GPI-anchor transamidase subunit S [K05291]
129814816: GPI-anchor transamidase subunit U [K05293]
b4galnt3b (129862244): (RefSeq) beta-1,4-N-acetylgalactosaminyltransferase 3 [K09656; EC 2.4.1.244]
b4galnt4a (129862888): (RefSeq) N-acetyl-beta-glucosaminyl-glycoprotein 4-beta-N-acetylgalactosaminyltransferase 1 [K09657; EC 2.4.1.244]
129836335: galactosylgalactosylxylosylprotein 3-beta-glucuronosyltransferase 2-like [K10157; EC 2.4.1.135]
129857225: galactosylgalactosylxylosylprotein 3-beta-glucuronosyltransferase 2-like [K10157; EC 2.4.1.135]
129829755: 6-phosphofructo-2-kinase/fructose-2, 6-bisphosphatase-like [K19028; EC 2.7.1.105, 3.1.3.46]
129860623: 6-phosphofructo-2-kinase/fructose-2, 6-bisphosphatase-like isoform X1 [K19028; EC 2.7.1.105, 3.1.3.46]
129865656: 6-phosphofructo-2-kinase/fructose-2, 6-bisphosphatase-like isoform X1 [K19028; EC 2.7.1.105, 3.1.3.46]
129815148: 6-phosphofructo-2-kinase/fructose-2, 6-bisphosphatase 2-like isoform X1 [K19029; EC 2.7.1.105, 3.1.3.46]
129850453: 6-phosphofructo-2-kinase/fructose-2, 6-bisphosphatase 2-like isoform X1 [K19029; EC 2.7.1.105, 3.1.3.46]
pfkfb2a (129860843): (RefSeq) 6-phosphofructo-2-kinase/fructose-2, 6-bisphosphatase 2a isoform X1 [K19029; EC 2.7.1.105, 3.1.3.46]
129815083: 6-phosphofructo-2-kinase/fructose-2, 6-bisphosphatase 4-like isoform X1 [K19030; EC 2.7.1.105, 3.1.3.46]
129815489: 6-phosphofructo-2-kinase/fructose-2, 6-bisphosphatase 4-like isoform X1 [K19030; EC 2.7.1.105, 3.1.3.46]
129847615: 6-phosphofructo-2-kinase/fructose-2, 6-bisphosphatase 4-like isoform X1 [K19030; EC 2.7.1.105, 3.1.3.46]
129851056: 6-phosphofructo-2-kinase/fructose-2, 6-bisphosphatase 4-like isoform X1 [K19030; EC 2.7.1.105, 3.1.3.46]

## Modules complete in this genome
Steroid hormone biosynthesis, cholesterol => pregnenolone => progesterone (M00107)
C21-Steroid hormone biosynthesis, progesterone => cortisol/cortisone (M00109)
C19/C18-Steroid hormone biosynthesis, pregnenolone => androstenedione => estrone (M00110)
Serine biosynthesis, glycerate-3P => serine (M00020)
GABA (gamma-Aminobutyrate) shunt (M00027)
Thyroid hormone biosynthesis, tyrosine => triiodothyronine/thyroxine (M00043)
C10-C20 isoprenoid biosynthesis, non-plant eukaryotes (M00367)
Urea cycle (M00029)
Methionine degradation (M00035)
Ubiquinone biosynthesis, eukaryotes, 4-hydroxybenzoate + polyprenyl-PP => ubiquinone (M00128)
Pyrimidine degradation, uracil => beta-alanine, thymine => 3-aminoisobutanoate (M00046)
De novo purine biosynthesis, PRPP + glutamine => IMP (M00048)
Adenine ribonucleotide biosynthesis, IMP => ADP,ATP (M00049)
Guanine ribonucleotide biosynthesis, IMP => GDP,GTP (M00050)
Pyrimidine ribonucleotide biosynthesis, UMP => UDP/UTP,CDP/CTP (M00052)
Inositol phosphate metabolism, PI=> PIP2 => Ins(1,4,5)P3 => Ins(1,3,4,5)P4 (M00130)
Inositol phosphate metabolism, Ins(1,3,4,5)P4 => Ins(1,3,4)P3 => myo-inositol (M00131)
Inositol phosphate metabolism, Ins(1,3,4)P3 => phytate (M00132)
Polyamine biosynthesis, arginine => ornithine => putrescine (M00134)
Lysine degradation, lysine => saccharopine => acetoacetyl-CoA (M00032)
Deoxyribonucleotide biosynthesis, ADP/GDP/CDP/UDP => dATP/dGTP/dCTP/dUTP (M00053)
Methionine salvage pathway (M00034)
Leucine degradation, leucine => acetoacetate + acetyl-CoA (M00036)
beta-Oxidation, acyl-CoA synthesis (M00086)
GABA biosynthesis, eukaryotes, putrescine => GABA (M00135)
Lactosylceramide biosynthesis (M00066)
C1-unit interconversion, eukaryotes (M00141)
N-glycan precursor biosynthesis (M00055)
Glycosaminoglycan biosynthesis, linkage tetrasaccharide (M00057)
Glycosaminoglycan biosynthesis, chondroitin sulfate backbone (M00058)
Glycosaminoglycan biosynthesis, heparan sulfate backbone (M00059)
Cysteine biosynthesis, homocysteine + serine => cysteine (M00338)
Melatonin biosynthesis, animals, tryptophan => serotonin => melatonin (M00037)
Tryptophan metabolism, tryptophan => kynurenine => 2-aminomuconate (M00038)
Catecholamine biosynthesis, tyrosine => dopamine => noradrenaline => adrenaline (M00042)
Tyrosine degradation, tyrosine => homogentisate (M00044)
Histidine degradation, histidine => N-formiminoglutamate => glutamate (M00045)
Creatine pathway (M00047)
NADH dehydrogenase (ubiquinone) Fe-S protein/flavoprotein complex, mitochondria (M00143)
Succinate dehydrogenase (ubiquinone) (M00148)
Citrate cycle, first carbon oxidation, oxaloacetate => 2-oxoglutarate (M00010)
Citrate cycle, second carbon oxidation, 2-oxoglutarate => oxaloacetate (M00011)
Glycolysis, core module involving three-carbon compounds (M00002)
Gluconeogenesis, oxaloacetate => fructose-6P (M00003)
Pentose phosphate pathway (Pentose phosphate cycle) (M00004)
PRPP biosynthesis, ribose-5P => PRPP (M00005)
Pentose phosphate pathway, oxidative phase, glucose-6P => ribulose-5P (M00006)
Glycolysis (Embden-Meyerhof pathway), glucose => pyruvate (M00001)
Fatty acid elongation in endoplasmic reticulum (M00415)
Pentose phosphate pathway, non-oxidative phase, fructose-6P => ribose-5P (M00007)
Citrate cycle (TCA cycle, Krebs cycle) (M00009)
Cholecalciferol biosynthesis (M00103)
Glucuronate pathway (uronate pathway) (M00014)
Proline biosynthesis, glutamate => proline (M00015)
Coenzyme A biosynthesis, pantothenate => CoA (M00120)
C5 isoprenoid biosynthesis, mevalonate pathway (M00095)
Acylglycerol degradation (M00098)
Sphingosine biosynthesis (M00099)
Sphingosine degradation (M00100)
Cholesterol biosynthesis, FPP => cholesterol (M00101)
Propanoyl-CoA metabolism, propanoyl-CoA => succinyl-CoA (M00741)
Purine degradation, xanthine => urea (M00546)
UDP-Glc biosynthesis, Glc => UDP-Glc (M00549)
Betaine biosynthesis, choline => betaine (M00555)
Glycine cleavage system (M00621)
UDP-Gal biosynthesis, Gal => UDP-Gal (M00554)
Sulfoglycolipids biosynthesis, ceramide/1-alkyl-2-acylglycerol => sulfatide/seminolipid (M00067)
Glycosphingolipid biosynthesis, ganglio series, LacCer => GT3 (M00069)
Glycosphingolipid biosynthesis, lacto-series, LacCer => Lc4Cer (M00070)
Glycosphingolipid biosynthesis, neolacto-series, LacCer => nLc4Cer (M00071)
N-glycosylation by oligosaccharyltransferase (M00072)
N-glycan precursor trimming (M00073)
N-glycan biosynthesis, complex type (M00075)
Dermatan sulfate degradation (M00076)
Chondroitin sulfate degradation (M00077)
V-type ATPase, eukaryotes (M00160)
Heparan sulfate degradation (M00078)
Keratan sulfate degradation (M00079)
Fatty acid biosynthesis, initiation (M00082)
Fatty acid biosynthesis, elongation (M00083)
Pyruvate oxidation, pyruvate => acetyl-CoA (M00307)
Fatty acid elongation in mitochondria (M00085)
beta-Oxidation (M00087)
Triacylglycerol biosynthesis (M00089)
Phosphatidylcholine (PC) biosynthesis, choline => PC (M00090)
Phosphatidylcholine (PC) biosynthesis, PE => PC (M00091)
Phosphatidylethanolamine (PE) biosynthesis, ethanolamine => PE (M00092)
Ceramide biosynthesis (M00094)
beta-Oxidation, peroxisome, VLCFA (M00861)
Fatty acid biosynthesis in mitochondria, animals (M00873)
Heme biosynthesis, animals and fungi, glycine => heme (M00868)
Tetrahydrobiopterin biosynthesis, GTP => BH4 (M00842)
Arginine biosynthesis, ornithine => arginine (M00844)
Glycogen degradation, glycogen => glucose-6P (M00855)
Glycogen biosynthesis, glucose-1P => glycogen/starch (M00854)
Lipoic acid biosynthesis, eukaryotes, octanoyl-ACP => dihydrolipoyl-H (M00882)
Lipoic acid biosynthesis, animals and bacteria, octanoyl-ACP => dihydrolipoyl-H => dihydrolipoyl-E2 (M00883)
Molybdenum cofactor biosynthesis, GTP => molybdenum cofactor (M00880)
UDP-GlcNAc biosynthesis, eukaryotes, Fru-6P => UDP-GlcNAc (M00892)
Pyrimidine deoxyribonucleotide biosynthesis, UDP => dTTP (M00938)
Proline degradation, proline => glutamate (M00970)
Proline metabolism (M00972)
Guanine ribonucleotide degradation, GMP => Urate (M00959)
CMP-Neu5Ac/Neu5Gc biosynthesis, animals, UDP-GlcNAc => CMP-Neu5Ac => CMP-Neu5Gc (M00955)
Betaine metabolism, animals, betaine => glycine (M00974)
Adenine ribonucleotide degradation, AMP => Urate (M00958)
NAD biosynthesis, tryptophan => quinolinate => NAD (M00912)
GDP-L-Fuc biosynthesis, GDP-Man => GDP-L-Fuc (M01016)
GPI-anchor remodeling (M00983)
UDP-GlcNAc biosynthesis, GlcNAc => UDP-GlcNAc (M01003)
GDP-Man biosynthesis, Man => GDP-Man (M01015)
GDP-L-Fuc biosynthesis, L-Fuc => GDP-L-Fuc (M01001)
GDP-Man biosynthesis, Fru-6P => GDP-Man (M01000)
C19-Steroid hormone biosynthesis, pregnenolone => testosterone => dihydrotestosterone (M00976)
